One subsystem of Path2Models BMID000000140875, a genome-scale metabolic model of Aeromonas salmonicida (strain A449): 25 reactions and 21 genes.
The model assigns no subsystems; reactions are grouped by the KEGG pathway of their KEGG reaction, so a group may be only a fragment of its pathway. Arrows are two-way because the pipeline did not curate directions.

- H(+) + NADH(2-) + folate <-> dihydrofolate(2-) + NAD(+) in the intracellular. dihydrofolate:NAD+ oxidoreductase (EC 1.5.1.3), encoded by ASA_0932. KEGG R02235.
- H(+) + NADH(2-) + dihydrofolate(2-) <-> (6S)-5,6,7,8-tetrahydrofolate + NAD(+) in the intracellular. 5,6,7,8-tetrahydrofolate:NAD+ oxidoreductase (EC 1.5.1.3), encoded by ASA_0252 or ASA_0932. KEGG R00936.
- 2 H(+) + 2 NADH(2-) + folate <-> (6S)-5,6,7,8-tetrahydrofolate + 2 NAD(+) in the intracellular. 5,6,7,8-tetrahydrofolate:NAD+ oxidoreductase (EC 1.5.1.3), encoded by ASA_0932. KEGG R00937.
- H(+) + dihydrofolate(2-) + NADPH <-> NADP(+) + (6S)-5,6,7,8-tetrahydrofolate in the intracellular. 5,6,7,8-tetrahydrofolate:NADP+ oxidoreductase (EC 1.5.1.3), encoded by ASA_0252 or ASA_0932. KEGG R00939.
- H(+) + NADPH + folate <-> dihydrofolate(2-) + NADP(+) in the intracellular. dihydrofolate:NADP+ oxidoreductase (EC 1.5.1.3), encoded by ASA_0932. KEGG R02236.
- H(+) + dihydrofolate(2-) + ADP + phosphate <-> ATP + L-glutamate + 7,8-dihydropteroate in the intracellular. 7,8-dihydropteroate:L-glutamate ligase (ADP-forming) (EC 6.3.2.12, 6.3.2.17), encoded by ASA_2529. KEGG R02237.
- 2-Amino-4-hydroxy-6-hydroxymethyl-7,8-dihydropteridine diphosphate + 4-aminobenzoate <-> diphosphate(3-) + 7,8-dihydropteroate in the intracellular. 2-amino-4-hydroxy-6-hydroxymethyl-7,8-dihydropteridine-diphosphate:4-aminobenzoate 2-amino-4-hydroxydihydropteridine-6-methenyltransferase (EC 2.5.1.15), encoded by ASA_1002 or ASA_P4G098. KEGG R03067.
- H2O + 7,8-dihydropteroate <-> 4-aminobenzoate + 2-amino-6-(hydroxymethyl)-7,8-dihydropteridin-4-ol in the intracellular. 2-amino-4-hydroxy-6-hydroxymethyl-7,8-dihydropteridine:4-aminobenzoate 2-amino-4-hydroxydihydropteridine-6-methenyltransferase (EC 2.5.1.15), encoded by ASA_1002 or ASA_P4G098. KEGG R03066.
- H(+) + 2-Amino-4-hydroxy-6-hydroxymethyl-7,8-dihydropteridine diphosphate + AMP <-> ATP + 2-amino-6-(hydroxymethyl)-7,8-dihydropteridin-4-ol in the intracellular. ATP:2-amino-4-hydroxy-6-hydroxymethyl-7,8-dihydropteridine 6'-pyrophosphotransferase (EC 2.7.6.3), encoded by ASA_0437 or ASA_0780. KEGG R03503.
- 7,8-dihydroneopterin <-> glycolaldehyde + 2-amino-6-(hydroxymethyl)-7,8-dihydropteridin-4-ol in the intracellular. 2-amino-4-hydroxy-6-(D-erythro-1,2,3-trihydroxypropyl)-7,8-dihydropteridine glycolaldehyde-lyase (EC 4.1.2.25), encoded by ASA_0438. KEGG R03504.
- H(+) + pyruvate + 4-aminobenzoate <-> 4-amino-4-deoxychorismate(1-) in the intracellular. 4-amino-4-deoxychorismate pyruvate-lyase (EC 4.1.3.38), encoded by ASA_2051. KEGG R05553.
- chorismate(2-) + L-glutamine zwitterion <-> 4-amino-4-deoxychorismate(1-) + L-glutamate in the intracellular. chorismate:L-glutamine aminotransferase (EC 2.6.1.85), encoded by ASA_1133 or ASA_2293. KEGG R01716.
- Tetrahydrofolyl-[Glu](n) + ATP + L-glutamate <-> Tetrahydrofolyl-[Glu](n) + ADP + phosphate in the intracellular. Tetrahydrofolyl-[Glu](n):L-glutamate gamma-ligase (ADP-forming) (EC 6.3.2.17), encoded by ASA_2529. KEGG R04241.
- ATP + (6S)-5,6,7,8-tetrahydrofolate + L-glutamate <-> a tetrahydrofolate-glutamate + ADP + phosphate in the intracellular. Tetrahydrofolate:L-glutamate gamma-ligase (ADP-forming) (EC 6.3.2.17), encoded by ASA_2529. KEGG R00942.
- H2O + GTP <-> diphosphate(3-) + cyclic pyranopterin monophosphate hydrate in the intracellular. GTP 8,9-lyase (cyclic pyranopterin monophosphate-forming) (EC 4.1.99.18), encoded by ASA_2765 or ASA_2774. KEGG R09394.
- cyclic pyranopterin monophosphate hydrate + 2 a sulfur acceptor <-> Molybdopterin in the intracellular. R09395, encoded by ASA_2763 or ASA_2764. KEGG R09395.
- 2 H(+) + 2 NADPH + folate <-> 2 NADP(+) + (6S)-5,6,7,8-tetrahydrofolate in the intracellular. 5,6,7,8-tetrahydrofolate:NADP+ oxidoreductase (EC 1.5.1.3), encoded by ASA_0932. KEGG R00940.
- 3 H(+) + 7-cyano-7-deazaguanine + 2 NADPH <-> 7-ammoniomethyl-7-deazaguanine + 2 NADP(+) in the intracellular. 7-aminomethyl-7-carbaguanine:NADP+ oxidoreductase (EC 1.7.1.13), encoded by ASA_3178. KEGG R07605.
- H(+) + H2O + 7,8-dihydroneopterin 3'-triphosphate(4-) <-> 2,5-Diamino-6-(5'-triphosphoryl-3',4'-trihydroxy-2'-oxopentyl)- amino-4-oxopyrimidine in the intracellular. 2-Amino-4-hydroxy-6-(erythro-1,2,3-trihydroxypropyl) dihydropteridine triphosphate hydrolase (EC 3.5.4.16), encoded by ASA_2752. KEGG R04639.
- H(+) + triaminopyrimidine triphosphate <-> 2,5-Diamino-6-(5'-triphosphoryl-3',4'-trihydroxy-2'-oxopentyl)- amino-4-oxopyrimidine in the intracellular. 2,5-Diaminopyrimidine nucleoside triphosphate mutase (EC 3.5.4.16), encoded by ASA_2752. KEGG R05048.
- H(+) + H2O + GTP <-> Formamidopyrimidine nucleoside triphosphate in the intracellular. GTP 8,9-hydrolase (EC 3.5.4.16), encoded by ASA_2752. KEGG R00428.
- H2O + Formamidopyrimidine nucleoside triphosphate <-> 2 H(+) + formate + triaminopyrimidine triphosphate in the intracellular. formamidopyrimidine nucleoside triphosphate amidohydrolase (EC 3.5.4.16), encoded by ASA_2752. KEGG R05046.
- 3 H2O + 7,8-dihydroneopterin 3'-triphosphate(4-) <-> 2 H(+) + 3 phosphate + 7,8-dihydroneopterin in the intracellular. 2-Amino-4-hydroxy-6-(erythro-1,2,3-trihydroxypropyl) dihydropteridine triphosphate phosphohydrolase (alkaline optimum) (EC 3.1.3.1), encoded by ASA_1538 or ASA_1539. KEGG R04620.
- H(+) + 6-carboxy-5,6,7,8-tetrahydropterin <-> NH4(+) + 7-carboxy-7-deazaguanine in the intracellular. 6-carboxy-5,6,7,8-tetrahydropterin ammonia-lyase (EC 4.3.99.3), encoded by ASA_1776. KEGG R10002.
- H(+) + H2O + 7-cyano-7-deazaguanine + ADP + phosphate <-> NH4(+) + ATP + 7-carboxy-7-deazaguanine in the intracellular. 7-carboxy-7-carbaguanine:ammonia ligase (ADP-forming) (EC 6.3.4.20), encoded by ASA_1775. KEGG R09978.

Subsystem: Folate biosynthesis